Nostoc-punctiforme (paromita98/RECONSTRUCTION-OF-GENOME-SCALE-METABOLIC-MODEL): 3-chlorocatechol degradation I (ortho)
Organism: Nostoc punctiforme
13 reactions and 4 genes.

1. 4-Carboxymethylenebut-2-en-4-olide lactonohydrolase (rxn02747_c0), EC 3.1.1.45
   H2O + 4-Carboxymethylenebut-2-en-4-olide -> H+ + Maleylacetate  (cytosol)
   Genes: NC_010628_1_1606361_1607185

2. 3-oxoadipate:NAD+ oxidoreductase (rxn02141_c0), EC 1.3.1.32
   H+ + NADH + Maleylacetate -> NAD + 3-Oxoadipate  (cytosol)
   Genes: NC_010628_1_1438454_1439893 or NC_010628_1_5750483_5749086 or NC_010628_1_6551377_6552798

3. 3-oxoadipate:NADP+ oxidoreductase (rxn02142_c0), EC 1.3.1.32
   H+ + NADPH + Maleylacetate -> NADP + 3-Oxoadipate  (cytosol)
   Genes: NC_010628_1_1438454_1439893 or NC_010628_1_5750483_5749086 or NC_010628_1_6551377_6552798

4. 5-fluoromuconolactone lactonohydrolase (rxn07908_c0), EC 3.1.1.45
   H2O + 5-Fluoromuconolactone <-> 2 H+ + F- + Maleylacetate  (cytosol)
   Genes: NC_010628_1_1606361_1607185

5. 4-fluoromuconolactone lactonohydrolase (rxn07909_c0), EC 3.1.1.45
   H2O + 4-Fluoromuconolactone <-> 2 H+ + F- + Maleylacetate  (cytosol)
   Genes: NC_010628_1_1606361_1607185

6. Protoanemonin lactonohydrolase (rxn03800_c0), EC 3.1.1.45
   H2O + Protoanemonin -> H+ + cis-Acetylacrylate  (cytosol)
   Genes: NC_010628_1_1606361_1607185

7. rxn03801 (rxn03801_c0), EC 3.1.1.45
   H2O + cis-2-Chlorodienelactone -> H+ + 2-Chloromaleylacetate  (cytosol)
   Genes: NC_010628_1_1606361_1607185

8. 4-carboxymethylenebut-2-en-4-olide lactonohydrolase (rxn04650_c0), EC 3.1.1.45
   H2O + 2,5-Dichloro-carboxymethylenebut-2-en-4-olide -> H+ + 2,5-Dichloro-4-oxohex-2-enedioate  (cytosol)
   Genes: NC_010628_1_1606361_1607185

9. 4-carboxymethylenebut-2-en-4-olide lactonohydrolase (rxn04653_c0), EC 3.1.1.45
   H2O + trans-4-Carboxymethylenebut-2-en-4-olide -> H+ + Maleylacetate  (cytosol)
   Genes: NC_010628_1_1606361_1607185

10. 2,3,5-trichlorodienelactone lactonohydrolase (rxn15998_c0), EC 3.1.1.45
   H2O + 2,3,5-Trichlorodienelactone -> H+ + 2,3,5-Trichloromaleylacetate  (cytosol)
   Genes: NC_010628_1_1606361_1607185

11. dienelactone hydrolase (rxn16082_c0), EC 3.1.1.45
   H2O + 3-Chloro-2-methyldienelactone -> H+ + 3-Chloro-2-methylmaleylacetate  (cytosol)
   Genes: NC_010628_1_1606361_1607185

12. dienelactone hydrolase (rxn16084_c0), EC 3.1.1.45
   H2O + 2-Chloro-5-methyl-cis-dienelactone -> H+ + 2-Chloro-5-methylmaleylacetate  (cytosol)
   Genes: NC_010628_1_1606361_1607185

13. maleylacetate reductase (rxn16086_c0), EC 1.3.1.32
   H+ + NADH + 5-Methylmaleylacetate -> NAD + 2-Methyl-3-oxoadipate  (cytosol)
   Genes: NC_010628_1_1438454_1439893 or NC_010628_1_5750483_5749086 or NC_010628_1_6551377_6552798